Phenylalanine, tyrosine and tryptophan biosynthesis - Leptospira interrogans serovar Linhai
KEGG pathway lis00400
Organism: Leptospira interrogans serovar Linhai (Prokaryotes > Bacteria > Spirochaetota > Leptospira)
The steps and any description are KEGG's general ones. This genome's genes are matched to them by orthology.
Class: Metabolism > Amino acid metabolism

Tryptophan biosynthesis, chorismate => tryptophan (module M00023, complete in this genome)
1. Chorismate => Anthranilate. Chorismate + Ammonia <=> Anthranilate + Pyruvate + H2O (R00985, EC 4.1.3.27). Catalysed by anthranilate synthase component I: trpE (LIL_10590); anthranilate synthase component II: pabA (LIL_10589). Alternatively: Chorismate + L-Glutamine <=> Anthranilate + Pyruvate + L-Glutamate (R00986, EC 4.1.3.27). Catalysed by anthranilate synthase component I: trpE; anthranilate synthase component II: pabA.
2. Anthranilate <=> N-(5-Phospho-D-ribosyl)anthranilate. N-(5-Phospho-D-ribosyl)anthranilate + Diphosphate <=> Anthranilate + 5-Phospho-alpha-D-ribose 1-diphosphate (R01073, EC 2.4.2.18). Catalysed by anthranilate phosphoribosyltransferase: trpD (LIL_11076).
3. N-(5-Phospho-D-ribosyl)anthranilate <=> 1-(2-Carboxyphenylamino)-1-deoxy-D-ribulose 5-phosphate (R03509, EC 5.3.1.24). Catalysed by phosphoribosylanthranilate isomerase: trpF (LIL_11897).
4. 1-(2-Carboxyphenylamino)-1-deoxy-D-ribulose 5-phosphate <=> Indoleglycerol phosphate. 1-(2-Carboxyphenylamino)-1-deoxy-D-ribulose 5-phosphate <=> Indoleglycerol phosphate + CO2 + H2O (R03508, EC 4.1.1.48). Catalysed by indole-3-glycerol phosphate synthase: trpC (LIL_12875).
5. Indoleglycerol phosphate <=> L-Tryptophan. L-Serine + Indoleglycerol phosphate <=> L-Tryptophan + D-Glyceraldehyde 3-phosphate + H2O (R02722, EC 4.2.1.20). Catalysed by tryptophan synthase alpha chain: trpA (LIL_10944); tryptophan synthase beta chain: trpB (LIL_10943).

Shikimate pathway, phosphoenolpyruvate + erythrose-4P => chorismate (module M00022, partly present)
1. Phosphoenolpyruvate + D-Erythrose 4-phosphate => 2-Dehydro-3-deoxy-D-arabino-heptonate 7-phosphate. Phosphoenolpyruvate + D-Erythrose 4-phosphate + H2O <=> 2-Dehydro-3-deoxy-D-arabino-heptonate 7-phosphate + Orthophosphate (R01826, EC 2.5.1.54). Catalysed by 3-deoxy-7-phosphoheptulonate synthase: LIL_13260.
2. 2-Dehydro-3-deoxy-D-arabino-heptonate 7-phosphate => 3-Dehydroquinate. 2-Dehydro-3-deoxy-D-arabino-heptonate 7-phosphate <=> 3-Dehydroquinate + Orthophosphate (R03083, EC 4.2.3.4). Catalysed by 3-dehydroquinate synthase: aroB (LIL_20078).
3. 3-Dehydroquinate <=> 3-Dehydroshikimate. 3-Dehydroquinate <=> 3-Dehydroshikimate + H2O (R03084, EC 4.2.1.10). Catalysed by 3-dehydroquinate dehydratase I: aroD (LIL_10041).
4. 3-Dehydroshikimate <=> Shikimate. Reaction R02413. No gene is listed for this step.
5. Shikimate => Shikimate 3-phosphate. ATP + Shikimate <=> ADP + Shikimate 3-phosphate (R02412, EC 2.7.1.71). Catalysed by shikimate kinase: aroK (LIL_20110).
6. Shikimate 3-phosphate <=> 5-O-(1-Carboxyvinyl)-3-phosphoshikimate. Phosphoenolpyruvate + Shikimate 3-phosphate <=> Orthophosphate + 5-O-(1-Carboxyvinyl)-3-phosphoshikimate (R03460, EC 2.5.1.19). Catalysed by 3-phosphoshikimate 1-carboxyvinyltransferase: aroA (LIL_11175).
7. 5-O-(1-Carboxyvinyl)-3-phosphoshikimate => Chorismate. 5-O-(1-Carboxyvinyl)-3-phosphoshikimate <=> Chorismate + Orthophosphate (R01714, EC 4.2.3.5). Catalysed by chorismate synthase: aroC (LIL_10142).

Tyrosine biosynthesis, chorismate => HPP => tyrosine (module M00025, partly present)
1. Chorismate <=> Prephenate (R01715, EC 5.4.99.5). Catalysed by chorismate mutase / prephenate dehydratase: pheA (LIL_11173).
2. Prephenate <=> 3-(4-Hydroxyphenyl)pyruvate. Prephenate + NAD+ <=> 3-(4-Hydroxyphenyl)pyruvate + CO2 + NADH + H+ (R01728, EC 1.3.1.12). Catalysed by prephenate dehydrogenase: tyrA (LIL_11174).
3. 3-(4-Hydroxyphenyl)pyruvate <=> L-Tyrosine. L-Tyrosine + 2-Oxoglutarate <=> 3-(4-Hydroxyphenyl)pyruvate + L-Glutamate (R00734, EC 2.6.1.1, 2.6.1.9). Catalysed by aspartate aminotransferase: LIL_11915; histidinol-phosphate aminotransferase: hisC (LIL_11112).

Further reactions
- Prephenate => Phenylpyruvate. Prephenate <=> Phenylpyruvate + H2O + CO2 (R01373, EC 4.2.1.51). Catalysed by chorismate mutase / prephenate dehydratase: pheA.
- Phenylpyruvate <=> L-Phenylalanine. L-Phenylalanine + 2-Oxoglutarate <=> Phenylpyruvate + L-Glutamate (R00694, EC 2.6.1.1, 2.6.1.9). Catalysed by aspartate aminotransferase: LIL_11915; histidinol-phosphate aminotransferase: hisC.
- L-Arogenate => L-Phenylalanine. L-Arogenate <=> L-Phenylalanine + H2O + CO2 (R00691, EC 4.2.1.51). Catalysed by chorismate mutase / prephenate dehydratase: pheA.
- Indoleglycerol phosphate <=> Indole. Indoleglycerol phosphate <=> Indole + D-Glyceraldehyde 3-phosphate (R02340, EC 4.2.1.20). Catalysed by tryptophan synthase alpha chain: trpA; tryptophan synthase beta chain: trpB.
- Indole => L-Tryptophan. L-Serine + Indole <=> L-Tryptophan + H2O (R00674, EC 4.2.1.20). Catalysed by tryptophan synthase alpha chain: trpA; tryptophan synthase beta chain: trpB.

Modules complete in this genome
- Tryptophan biosynthesis, chorismate => tryptophan (M00023)
